output_orthofinder_from_ec042 (PaulineGHG/aucomana): folate polyglutamylation
Organism: an organism or community that the file does not name
4 reactions and 2 genes.

- ATP + a tetrahydrofolate + L-glutamate → a tetrahydrofolate + ADP + phosphate in the cytosol. bifunctional FolC protein [includes: folylpolyglutamate synthase; dihydrofolate synthase], encoded by EcHS_A2466.
- L-serine + a tetrahydrofolate ⇌ a 5,10-methylenetetrahydrofolate + glycine + H2O in the cytosol. serine hydroxymethyltransferase, encoded by EcHS_A2704.
- a 5,10-methylenetetrahydrofolate + L-glutamate + ATP → a 5,10-methylenetetrahydrofolate + ADP + phosphate in the cytosol. bifunctional FolC protein [includes: folylpolyglutamate synthase; dihydrofolate synthase], encoded by EcHS_A2466.
- an N10-formyltetrahydrofolate + L-glutamate + ATP → an N10-formyltetrahydrofolate + ADP + phosphate in the cytosol. bifunctional FolC protein [includes: folylpolyglutamate synthase; dihydrofolate synthase], encoded by EcHS_A2466.

Genes: EcHS_A2466, EcHS_A2704